EMBL GEMs Xanthomonas massiliensis SN8: Arginine and proline metabolism
Organism: Xanthomonas massiliensis SN8
32 reactions and 22 genes.
The model file names no subsystems; reactions are grouped by the subsystem or pathway that their identifiers have in BiGG, VMH, KEGG or MetaCyc, so a group may be only a fragment of its pathway.

1. Acetylornithine deacetylase, EC 3.5.1.16
   N2-Acetyl-L-ornithine + H2O => Acetate + Ornithine  (cytosol)
   Genes: WP_066096280.1

2. Ornithine carbamoyltransferase, EC 2.1.3.3
   Carbamoyl phosphate + Ornithine <=> L-Citrulline + H+ + Phosphate  (cytosol)
   Genes: WP_066096291.1

3. Argininosuccinate synthase, EC 6.3.4.5
   L-Aspartate + ATP + L-Citrulline => AMP + N(omega)-(L-Arginino)succinate + H+ + Diphosphate  (cytosol)
   Genes: WP_066096286.1

4. Argininosuccinate lyase, EC 4.3.2.1
   N(omega)-(L-Arginino)succinate <=> L-Arginine + Fumarate  (cytosol)
   Genes: WP_066096268.1

5. Arginine decarboxylase, EC 4.1.1.19
   L-Arginine + H+ => Agmatine + CO2  (cytosol)
   Genes: WP_066093217.1

6. Arginine succinyltransferase, EC 2.3.1.109
   L-Arginine + Succinyl-CoA => Coenzyme A + H+ + N2-Succinyl-L-arginine  (cytosol)

7. Succinylarginine dihydrolase, EC 3.5.3.23
   2 H+ + 2 H2O + N2-Succinyl-L-arginine => CO2 + 2 Ammonium + N2-Succinyl-L-ornithine  (cytosol)
   Genes: WP_066094106.1

8. Succinylornithine transaminase, EC 2.6.1.81
   2-Oxoglutarate + N2-Succinyl-L-ornithine => L-Glutamate + N2-Succinyl-L-glutamate 5-semialdehyde  (cytosol)
   Genes: WP_066094106.1

9. N-acetylglutamate synthase, EC 2.3.1.1
   Acetyl-CoA + L-Glutamate => N-Acetyl-L-glutamate + Coenzyme A + H+  (cytosol)

10. Acetylornithine transaminase, EC 2.6.1.11
   N2-Acetyl-L-ornithine + 2-Oxoglutarate <=> N-Acetyl-L-glutamate 5-semialdehyde + L-Glutamate  (cytosol)
   Genes: WP_066094106.1

11. N-acetylornithine deacetylase
   N-Acetyl-L-glutamate 5-semialdehyde + H2O => Acetate + L-Glutamate 5-semialdehyde  (cytosol)
   Genes: WP_066096280.1

12. L-glutamate 5-semialdehyde dehydratase (spontaneous)
   L-Glutamate 5-semialdehyde => 1-Pyrroline-5-carboxylate + H+ + H2O  (cytosol)
   Genes: none (spontaneous)

13. 1-pyrroline-5-carboxylate dehydrogenase, EC 1.5.1.12
   1-Pyrroline-5-carboxylate + 2 H2O + Nicotinamide adenine dinucleotide => L-Glutamate + H+ + Nicotinamide adenine dinucleotide - reduced  (cytosol)
   Genes: WP_066096010.1

14. Glutamate 5-kinase, EC 2.7.2.11
   ATP + L-Glutamate => ADP + L-Glutamate 5-phosphate  (cytosol)
   Genes: WP_066096263.1

15. Glutamate-5-semialdehyde dehydrogenase, EC 1.2.1.41
   L-Glutamate 5-phosphate + H+ + Nicotinamide adenine dinucleotide phosphate - reduced => L-Glutamate 5-semialdehyde + Nicotinamide adenine dinucleotide phosphate + Phosphate  (cytosol)
   Genes: WP_066096257.1

16. 2-keto-4-methylthiobutyrate transamination, EC 2.6.1.5, 2.6.1.57
   L-Glutamate + 2-keto-4-methylthiobutyrate => 2-Oxoglutarate + L-Methionine  (cytosol)
   Genes: WP_066098686.1

17. Ornithine transaminase, EC 2.6.1.13
   2-Oxoglutarate + Ornithine => L-Glutamate + L-Glutamate 5-semialdehyde  (cytosol)
   Genes: WP_066095966.1

18. Putrescine Transaminase, EC 2.6.1.82
   2-Oxoglutarate + Putrescine => 4-Aminobutanal + L-Glutamate  (cytosol)

19. Pyrroline-5-carboxylate reductase, EC 1.5.1.2
   1-Pyrroline-5-carboxylate + 2 H+ + Nicotinamide adenine dinucleotide phosphate - reduced => Nicotinamide adenine dinucleotide phosphate + L-Proline  (cytosol)
   Genes: WP_066098796.1

20. Proline dehydrogenase, EC 1.5.99.8
   Flavin adenine dinucleotide oxidized + L-Proline => 1-Pyrroline-5-carboxylate + Flavin adenine dinucleotide reduced + H+  (cytosol)
   Genes: WP_066096010.1

21. Succinylglutamic semialdehyde dehydrogenase, EC 1.2.1.71
   H2O + Nicotinamide adenine dinucleotide + N2-Succinyl-L-glutamate 5-semialdehyde => 2 H+ + Nicotinamide adenine dinucleotide - reduced + N2-Succinyl-L-glutamate  (cytosol)

22. Succinylglutamate desuccinylase, EC 3.5.1.96
   H2O + N2-Succinyl-L-glutamate => L-Glutamate + Succinate  (cytosol)

23. Adenosylmethionine decarboxylase, EC 4.1.1.50
   S-Adenosyl-L-methionine + H+ => S-Adenosylmethioninamine + CO2  (cytosol)
   Genes: WP_066098331.1

24. Spermidine synthase, EC 2.5.1.16
   S-Adenosylmethioninamine + Putrescine => 5-Methylthioadenosine + H+ + Spermidine  (cytosol)
   Genes: WP_066093214.1 or WP_066095929.1

25. 5  methylthioadenosine phosphorylase, EC 2.4.2.28
   5-Methylthioadenosine + Phosphate => Adenine + 5-Methylthio-5-deoxy-D-ribose 1-phosphate  (cytosol)
   Genes: WP_066097370.1

26. 5-methylthioribose-1-phosphate isomerase, EC 5.3.1.23
   5-Methylthio-5-deoxy-D-ribose 1-phosphate <=> 5-Methylthio-5-deoxy-D-ribulose 1-phosphate  (cytosol)
   Genes: WP_066095864.1

27. 5-Methylthio-5-deoxy-D-ribulose 1-phosphate dehydratase, EC 4.2.1.109
   5-Methylthio-5-deoxy-D-ribulose 1-phosphate => H2O + 2,3-diketo-5-methylthio-1-phosphopentane  (cytosol)
   Genes: WP_066095446.1

28. 2,3-diketo-5-methylthio-1-phosphopentane degradation reaction
   3 H2O + 2 Nicotinamide adenine dinucleotide + 2,3-diketo-5-methylthio-1-phosphopentane => Formate + 4 H+ + 2 Nicotinamide adenine dinucleotide - reduced + Phosphate + 2-keto-4-methylthiobutyrate  (cytosol)

29. Arginine decarboxylase, EC 4.1.1.19
   L-Arginine + H+ => Agmatine + CO2  (periplasm)
   Genes: WP_066093217.1

30. Carbamoyl-phosphate synthase (glutamine-hydrolysing), EC 6.3.5.5
   2 ATP + L-Glutamine + H2O + Bicarbonate => 2 ADP + Carbamoyl phosphate + L-Glutamate + 2 H+ + Phosphate  (cytosol)
   Genes: WP_066095482.1 or WP_066095485.1 or (WP_066095482.1 and WP_066095485.1)

31. Succinate-semialdehyde dehydrogenase (NAD), EC 1.2.1.24
   H2O + Nicotinamide adenine dinucleotide + Succinic semialdehyde => 2 H+ + Nicotinamide adenine dinucleotide - reduced + Succinate  (cytosol)
   Genes: WP_066094917.1 or WP_066095540.1

32. Succinate-semialdehyde dehydrogenase (NADP), EC 1.2.1.79
   H2O + Nicotinamide adenine dinucleotide phosphate + Succinic semialdehyde => 2 H+ + Nicotinamide adenine dinucleotide phosphate - reduced + Succinate  (cytosol)
   Genes: WP_066094917.1 or WP_066095540.1